Cardiolipin Biosynthesis CL(15:0/a-15:0/i-15:0/a-17:0) (SMP0222512)

Organism: Homo sapiens
Category: Metabolite Pathway / Metabolic

Reactions among these elements:
1. Dihydroxyacetone phosphate + NADH => Glycerol 3-phosphate + NAD; catalyst: Glycerol-3-phosphate dehydrogenase [NAD(+)], cytoplasmic (GPD1)
2. CDP-DG(15:0/15:0) + Glycerol 3-phosphate => PGP(15:0/15:0) + Cytidine monophosphate; catalyst: CDP-diacylglycerol--glycerol-3-phosphate 3-phosphatidyltransferase, mitochondrial

Proteins:
Glycerol-3-phosphate dehydrogenase [NAD(+)], cytoplasmic (GPD1, P21695); 1-Acyl-sn-glycerol-3-phosphate acyltransferase epsilon (AGPAT5, Q9NUQ2); Phosphatidate cytidylyltransferase 2 (CDS2, O95674); CDP-diacylglycerol--glycerol-3-phosphate 3-phosphatidyltransferase, mitochondrial (PGS1, Q32NB8); Phosphatidylglycerophosphatase and protein-tyrosine phosphatase 1 (PTPMT1, Q8WUK0); Cardiolipin synthase (CRLS1, Q9UJA2); Glycerol-3-phosphate acyltransferase

Genes in the diagram:
GPAM

Metabolites:
CDP-DG(15:0/15:0); Coenzyme A; Cytidine monophosphate; Cytidine triphosphate; Dihydroxyacetone phosphate; Glycerol 3-phosphate; Hydrogen Ion; LysoPA(15:0/0:0); NAD; NADH; Oleoyl-CoA; PA(15:0/15:0); PG(16:0/16:0); PGP(15:0/15:0); Phosphate; Pyrophosphate; Tetradecanoyl-CoA ; Water

Summary:
Cardiolipin (CL) is an important component of the inner mitochondrial membrane where it constitutes about 20% of the total lipid composition. It is essential for the optimal function of numerous enzymes that are involved in mitochondrial energy metabolism (Wikipedia). Cardiolipin biosynthesis occurs mainly in the mitochondria, but there also exists an alternative synthesis route for CDP-diacylglycerol that takes place in the endoplasmic reticulum. This second route may supplement this pathway. All membrane-localized enzymes are coloured dark green in the image. First, dihydroxyacetone phosphate (or glycerone phosphate) from glycolysis is used by the cytosolic enzyme glycerol-3-phosphate dehydrogenase [NAD(+)] to synthesize sn-glycerol 3-phosphate. Second, the mitochondrial outer membrane enzyme glycerol-3-phosphate acyltransferase esterifies an acyl-group to the sn-1 position of sn-glycerol 3-phosphate to form 1-acyl-sn-glycerol 3-phosphate (lysophosphatidic acid or LPA). Third, the enzyme 1-acyl-sn-glycerol-3-phosphate acyltransferase converts LPA into phosphatidic acid (PA or 1,2-diacyl-sn-glycerol 3-phosphate) by esterifying an acyl-group to the sn-2 position of the glycerol backbone. PA is then transferred to the inner mitochondrial membrane to continue cardiolipin synthesis. Fourth, magnesium-dependent phosphatidate cytidylyltransferase catalyzes the conversion of PA into CDP-diacylglycerol. Fifth, CDP-diacylglycerol--glycerol-3-phosphate 3-phosphatidyltransferase synthesizes phosphatidylglycerophosphate (PGP). Sixth, phosphatidylglycerophosphatase and protein-tyrosine phosphatase dephosphorylates PGP to form phosphatidylglycerol (PG). Last, cardiolipin synthase catalyzes the synthesis of cardiolipin by transferring a phosphatidyl group from a second CDP-diacylglycerol to PG. It requires a divalent metal cation cofactor.

References:
PMID 16678169, PMID 21173190, PMID 22409430, PMID 16460752, PMID 24549054, PMID 7772607, PMID 14702039, PMID 17974005